Pyruvate metabolism in Bacteroides sp. 4_1_36
Subsystem of AGORA 1.03 Bacteroides sp. 4_1_36, a genome-scale metabolic model of Bacteroides sp. 4_1_36. It holds 12 reactions and 11 genes.

1. acetate kinase, EC 2.7.2.1, 2.7.2.15
   acetate + ATP <=> Acetyl phosphate + ADP  (cytosol)
   Genes: 457393.3.peg.828

2. phosphotransacetylase, EC 2.3.1.8
   Acetyl-CoA + hydrogenphosphate <=> Acetyl phosphate + Coenzyme A  (cytosol)
   Genes: 457393.3.peg.827

3. alcohol dehydrogenase (butanol), EC 1.1.1, 1.1.1.-
   butanol + Nicotinamide adenine dinucleotide <=> Butanal + proton + Nicotinamide adenine dinucleotide - reduced  (cytosol)
   Genes: 457393.3.peg.1651

4. D-Lactate dehydrogenase irreversible
   2 Ferricytochrome c + (R)-lactate => 2 Ferrocytochrome C + 2 proton + pyruvate  (cytosol)
   Genes: 457393.3.peg.2642

5. D-Lactate Dehydrogenase, EC 1.1.1.28
   (R)-lactate + Nicotinamide adenine dinucleotide <=> proton + Nicotinamide adenine dinucleotide - reduced + pyruvate  (cytosol)
   Genes: 457393.3.peg.2642

6. pyruvate formate lyase, EC 2.3.1.54
   Coenzyme A + pyruvate => Acetyl-CoA + Formate  (cytosol)
   Genes: 457393.3.peg.2677 and 457393.3.peg.2678

7. Acetyl-CoA:carbon-dioxide ligase (ADP-forming)
   Acetyl-CoA + Carboxybiotin-carboxyl-carrier protein => Holocarboxylase (biotin covalent bound to Lys residue of apoC) + Malonyl-CoA  (cytosol)
   Genes: 457393.3.peg.1104

8. Pyruvate-flavodoxin oxidoreductase (EC 1.2.7.-)
   Acetyl-CoA + carbon dioxide + Reduced ferredoxin <=> Coenzyme A + Oxidized ferredoxin + proton + pyruvate  (cytosol)
   Genes: 457393.3.peg.1854

9. D-lactate dehydrogenase
   (R)-lactate + Ubiquinone-8 => pyruvate + Ubiquinol-8  (cytosol)
   Genes: 457393.3.peg.2642

10. Malic Enzyme (NADP), EC 1.1.1.40
   (S)-malate(2-) + Nicotinamide adenine dinucleotide phosphate => carbon dioxide + Nicotinamide adenine dinucleotide phosphate - reduced + pyruvate  (cytosol)
   Genes: 457393.3.peg.3002

11. Methylglyoxal Synthase, EC 4.2.3.3
   Dihydroxyacetone phosphate => methylglyoxal + hydrogenphosphate  (cytosol)
   Genes: 457393.3.peg.2024

12. Lactoylglutathione Lyase, EC 4.4.1.5
   Reduced glutathione + methylglyoxal => (R)-S-lactoylglutathionate(1-)  (cytosol)
   Genes: 457393.3.peg.2646